AGORA2 Bifidobacterium breve DPC 6330: genome-scale metabolic model of Bifidobacterium breve DPC 6330 (version 2.01)
AGORA2 reconstructs the metabolism of human-associated microbes: drafts from KBase/ModelSEED refined with the DEMETER pipeline (Heinken et al. 2023, PMID 36658342).

The model has 1351 reactions, 1311 metabolites and 885 genes. Metabolites by compartment: cytosol 1156, extracellular space 155.

Subsystems (reactions, genes):
- Exchange/demand reaction: 171, 119
- Transport, extracellular: 154, 87
- Glycerophospholipid metabolism: 135, 30
- Fatty acid synthesis: 63, 5
- Cell wall biosynthesis: 52, 26
- Nucleotide interconversion: 48, 40
- Glycolysis/gluconeogenesis: 28, 39
- Starch and sucrose metabolism: 28, 23
- Xenobiotics metabolism: 25, 22
- Valine, leucine, and isoleucine metabolism: 23, 19
- Methionine and cysteine metabolism: 23, 27
- Folate metabolism: 23, 22
- Ubiquinone and other terpenoid-quinone biosynthesis: 21, 3
- Arginine and proline metabolism: 20, 28
- Pentose phosphate pathway: 19, 33
- Aminosugar metabolism: 18, 23
- Peptide metabolism: 18, 2
- Flavonoid, isoflavonoid, and polyphenol metabolism: 18, 20
- NAD metabolism: 18, 22
- Citric acid cycle: 17, 9
- Pyruvate metabolism: 17, 27
- Fructose and mannose metabolism: 17, 25
- Glycine, serine, alanine, and threonine metabolism: 16, 18
- Terpenoid backbone biosynthesis: 16, 14
- Vitamin B12 metabolism: 15, 0
- Thiamine metabolism: 14, 18
- Histidine metabolism: 14, 17
- Pentose and glucuronate interconversions: 13, 17
- Tryptophan metabolism: 13, 15
- Galactose metabolism: 12, 23
- Plant polysaccharide degradation: 12, 14
- Purine synthesis: 12, 12
- Phenylalanine metabolism: 12, 20
- Pyrimidine catabolism: 12, 9
- Lysine metabolism: 11, 17
- Miscellaneous: 11, 15
- Pyrimidine synthesis: 10, 16
- CoA synthesis: 9, 9
- Propanoate metabolism: 9, 20
- Vitamin B6 metabolism: 9, 12
- Urea cycle: 9, 10
- Alanine and aspartate metabolism: 9, 13
- Beta-alanine metabolism: 8, 11
- Glutamate metabolism: 8, 12
- Bile acid metabolism: 8, 3
- Tyrosine metabolism: 7, 17
- Purine catabolism: 7, 11
- Heme synthesis: 7, 1
- Sulfur metabolism: 6, 13
- Reactions with no subsystem: 6, 10
- Inositol phosphate metabolism: 6, 3
- Glyoxylate and dicarboxylate metabolism: 5, 9
- Sphingolipid metabolism: 5, 11
- Glutathione metabolism: 5, 5
- Vitamin B2 metabolism: 5, 6
- N-glycan degradation: 4, 12
- Fatty acid oxidation: 4, 3
- Nucleotide salvage pathway: 4, 5
- Vitamin A metabolism: 4, 6
- Methane metabolism: 3, 2
- Drug metabolism: 3, 2
- Ascorbate and aldarate metabolism: 3, 4
- Cholesterol metabolism: 3, 1
- Lipopolysaccharide biosynthesis: 3, 4
- Unassigned: 3, 4
- Butanoate metabolism: 2, 3
- Zeatin biosynthesis: 2, 2
- Atrazine degradation: 2, 6
- O-glycan degradation: 2, 3
- Squalene and cholesterol synthesis: 2, 3
- Nucleotide sugar metabolism: 2, 5
- tRNA Charging: 2, 1
- Bile acid synthesis: 2, 6
- Selenoamino acid metabolism: 2, 2
- Histone phosphorylation: 2, 4
- Limonene and pinene degradation: 2, 2
- Others: 2, 3
- Aminobenzoate degradation: 1, 2
- Steroid metabolism: 1, 1
- Biotin metabolism: 1, 2
- C5-branched dibasic acid metabolism: 1, 1
- Toluene degradation: 1, 1
- Diphthamide synthesis: 1, 1
- Heparan sulfate degradation: 1, 3
- Geraniol degradation: 1, 2
- Tetrahydrobiopterin metabolism: 1, 1
- Glycosphingolipid metabolism: 1, 9
- Ubiquinone synthesis: 1, 1
- Cyanoamino acid metabolism: 1, 2
- Oxidative phosphorylation: 1, 2
- Lipoate metabolism: 1, 1
- Taurine and hypotaurine metabolism: 1, 2
- ROS detoxification: 1, 2